AGORA2 Blautia torques ERR1022325: genome-scale metabolic model of Blautia torques ERR1022325 (version 2.01)
AGORA2 reconstructs the metabolism of human-associated microbes: drafts from KBase/ModelSEED refined with the DEMETER pipeline (Heinken et al. 2023, PMID 36658342).

The model has 1179 reactions, 1034 metabolites and 687 genes. Metabolites by compartment: cytosol 887, extracellular space 147.

Subsystems (reactions, genes):
- Glycerophospholipid metabolism: 179, 20
- Exchange/demand reaction: 160, 120
- Transport, extracellular: 140, 96
- Fatty acid synthesis: 104, 10
- Nucleotide interconversion: 40, 31
- Glycolysis/gluconeogenesis: 28, 28
- Cell wall biosynthesis: 28, 15
- Vitamin B12 metabolism: 25, 14
- Valine, leucine, and isoleucine metabolism: 21, 16
- Folate metabolism: 20, 14
- Starch and sucrose metabolism: 19, 20
- Peptide metabolism: 18, 3
- Pyruvate metabolism: 17, 20
- Methionine and cysteine metabolism: 17, 15
- Pentose phosphate pathway: 16, 18
- NAD metabolism: 15, 13
- Pyrimidine catabolism: 15, 12
- O-glycan degradation: 15, 0
- Arginine and proline metabolism: 14, 16
- Terpenoid backbone biosynthesis: 14, 10
- Ubiquinone and other terpenoid-quinone biosynthesis: 13, 0
- Glycine, serine, alanine, and threonine metabolism: 12, 15
- Pyrimidine synthesis: 12, 21
- Purine catabolism: 11, 16
- Purine synthesis: 11, 9
- Fructose and mannose metabolism: 11, 13
- CoA synthesis: 10, 7
- Histidine metabolism: 10, 10
- Phenylalanine metabolism: 10, 12
- Citric acid cycle: 10, 11
- Tryptophan metabolism: 9, 8
- Aminosugar metabolism: 9, 8
- Lysine metabolism: 8, 7
- Fatty acid oxidation: 8, 4
- Thiamine metabolism: 8, 13
- Vitamin B6 metabolism: 7, 6
- Urea cycle: 7, 9
- Alanine and aspartate metabolism: 7, 9
- Galactose metabolism: 7, 9
- Pentose and glucuronate interconversions: 6, 6
- Wood-Ljungdahl Pathway: 6, 0
- Biotin metabolism: 5, 7
- Heme synthesis: 5, 1
- Plant polysaccharide degradation: 5, 11
- Glutamate metabolism: 5, 10
- Glyoxylate and dicarboxylate metabolism: 5, 10
- Propanoate metabolism: 4, 8
- Glutathione metabolism: 4, 3
- Reactions with no subsystem: 4, 8
- Cholesterol metabolism: 4, 4
- Vitamin B2 metabolism: 4, 8
- Inositol phosphate metabolism: 4, 2
- Unassigned: 4, 5
- Ascorbate and aldarate metabolism: 3, 2
- Nucleotide salvage pathway: 3, 3
- Tyrosine metabolism: 3, 5
- Butanoate metabolism: 2, 2
- Nucleotide sugar metabolism: 2, 2
- Lipopolysaccharide biosynthesis: 2, 3
- tRNA Charging: 2, 1
- Aminobenzoate degradation: 1, 1
- Beta-alanine metabolism: 1, 1
- Benzoate degradation: 1, 1
- Tetrahydrobiopterin metabolism: 1, 1
- Miscellaneous: 1, 0
- Squalene and cholesterol synthesis: 1, 1
- Oxidative phosphorylation: 1, 1
- Others: 1, 1
- Selenoamino acid metabolism: 1, 1
- Naphthalene degradation: 1, 2
- ROS detoxification: 1, 1
- Sulfur metabolism: 1, 1